A KEGG organism pathway
Organism: Synechococcus sp. WH 8103 (Prokaryotes > Bacteria > Cyanobacteriota > Synechococcus)
Genes are placed on KEGG's reference pathway by orthology. The organism may not use every step.

## Reactions
- Hexadecanoic acid <=> Palmitoyl-CoA. ATP + Hexadecanoic acid + CoA <=> AMP + Palmitoyl-CoA + Diphosphate (R01280, EC 6.2.1.3). Catalysed by long-chain-fatty-acid---CoA ligase: SynWH8103_00767.
- Aldehyde <=> Fatty acid. Aldehyde + NAD+ + H2O <=> Fatty acid + NADH + H+ (R00631, EC 1.2.1.3). Catalysed by aldehyde dehydrogenase (NAD+): ALDH (SynWH8103_02238).

This pathway is Fatty acid degradation - Synechococcus sp. WH 8103.
KEGG pathway synw00071
Class: Metabolism > Lipid metabolism

## Modules complete in this genome
- beta-Oxidation, acyl-CoA synthesis (M00086)
